One subsystem of 818.23 (emmamglass/PATHGENN), a genome-scale metabolic model of Bacteroides thetaiotaomicron: 12 reactions and 11 genes.
The model file names no subsystems; reactions are grouped by the subsystem or pathway that their identifiers have in BiGG, VMH, KEGG or MetaCyc, so a group may be only a fragment of its pathway.
The model names genes by KEGG entries, such as btho:Btheta7330_02138. These are probably homologs, not this organism's own genes.

reaction | equation | compartment | EC | gene rule | PMID
Cdp-Me Kinase | 4--cytidine5-diphospho-2-C-methyl-D-erythritol + ATP <-> 2-phospho-4--cytidine5-diphospho-2-C-methyl-D-erythritol + ADP + H+ | cytosol | 2.7.1.148 | btho:Btheta7330_02138 | -
2-C-methyl-D-erythritol 2,4-cyclodiphosphate synthase | 2-C-methyl-D-erythritol2-4-cyclodiphosphate + CMP -> 2-phospho-4--cytidine5-diphospho-2-C-methyl-D-erythritol | cytosol | 4.6.1.12 | btho:Btheta7330_00475 | -
1-Deoxy-D-xylulose-5-phosphate isomeroreductase | 2-C-methyl-D-erythritol4-phosphate + NADP <-> NADPH + H+ + 1-deoxy-D-xylulose5-phosphate | cytosol | 1.1.1.267 | bth:BT_2002 | -
(E)-4-hydroxy-3-methylbut-2-en-1-yl-diphosphate:oxidized ferredoxin | 2 H+ + 2-C-methyl-D-erythritol2-4-cyclodiphosphate + 2 Reducedferredoxin <-> 1-Hydroxy-2-methyl-2-butenyl 4-diphosphate + H2O + 2 Oxidizedferredoxin | cytosol | 1.17.7.1 | btho:Btheta7330_04376 | -
(E)-4-hydroxy-3-methylbut-2-en-1-yl diphosphate reductase | NADH + H+ + 1-Hydroxy-2-methyl-2-butenyl 4-diphosphate -> DMAPP + H2O + NAD | cytosol | 1.17.1.2 | bth:BT_2061 or piv:NCTC13079_00754 or sth:STH1670 | -
(2E,6E)-farnesyl diphosphate synthetase | Isopentenyldiphosphate + DMAPP -> PPi + H+ + Geranyldiphosphate | cytosol | 2.5.1.1 | bth:BT_2058 | -
(2E,6E)-farnesyl diphosphate synthase | Geranyldiphosphate + Isopentenyldiphosphate -> Farnesyldiphosphate + PPi + H+ | cytosol | 2.5.1.10 | bth:BT_2058 | -
Trans,Trans-Farnesyl-Diphosphate:Isopentenyl-Diphosphate Farnesyltranstransferase | Isopentenyldiphosphate + Farnesyldiphosphate -> Geranylgeranyl diphosphate + PPi + H+ | cytosol | 2.5.1.29 | bth:BT_2058 | -
(2E,6E)-Farnesyl-Diphosphate:Isopentenyl-Diphosphate Farnesyltranstransferase (Adding 5 Isopentenyl Units) | 5 Isopentenyldiphosphate + Farnesyldiphosphate -> Farnesylfarnesylgeraniol + 5 PPi + 5 H+ | cytosol | 2.5.1.90 | bth:BT_3261 | -
Isopentenylpyrophosphate Isomerase | Isopentenyldiphosphate <-> DMAPP | cytosol | 5.3.3.2 | tav:G4V39_02645 | -
(E)-4-hydroxy-3-methylbut-2-en-1-yl diphosphate reductase | NADPH + H+ + 1-Hydroxy-2-methyl-2-butenyl 4-diphosphate -> Isopentenyldiphosphate + H2O + NADP | cytosol | 1.17.1.2 | bth:BT_2061 or piv:NCTC13079_00754 or sth:STH1670 | -
Di-Trans,Poly-Cis-Decaprenyl-Diphosphate:Isopentenyl-Diphosphate | trans,trans,cis-Geranylgeranyl diphosphate + 7 Isopentenyldiphosphate -> 7 PPi + 7 H+ + Bactoprenyl diphosphate | cytosol | 2.5.1.31 | bth:BT_3726 | -

Subsystem: Terpenoid backbone biosynthesis